Transport, extracellular in Mus musculus (part 39 of 39)
Subsystem of Post-synaptic neuron GSMM (SchroederLabWSU/ecMMU1868-TPS), a genome-scale metabolic model of Mus musculus. It holds 6163 reactions and 291 genes.

6010. Transport of TyrLeuArg, Extracellular
   Proton [extracellular] + 2.45001 prot_Q14BA3 [cytoplasm] + Tyrosyl-Leucyl-Arginine [extracellular] => Proton [cytoplasm] + Tyrosyl-Leucyl-Arginine [cytoplasm]
   Genes: Slc15a1

6011. Transport of TyrLeuArg, Extracellular (reversible)
   Proton [cytoplasm] + 2.45001 prot_Q14BA3 [cytoplasm] + Tyrosyl-Leucyl-Arginine [cytoplasm] => Proton [extracellular] + Tyrosyl-Leucyl-Arginine [extracellular]
   Genes: Slc15a1

6012. Transport of TyrLeuArg, Extracellular
   Proton [extracellular] + 0.224346 prot_Q8VEK9 [cytoplasm] + Tyrosyl-Leucyl-Arginine [extracellular] => Proton [cytoplasm] + Tyrosyl-Leucyl-Arginine [cytoplasm]
   Genes: Slc15a2

6013. Transport of TyrLeuArg, Extracellular (reversible)
   Proton [cytoplasm] + 0.224346 prot_Q8VEK9 [cytoplasm] + Tyrosyl-Leucyl-Arginine [cytoplasm] => Proton [extracellular] + Tyrosyl-Leucyl-Arginine [extracellular]
   Genes: Slc15a2

6014. Transport of TyrPhetyr, Extracellular
   Proton [extracellular] + 1.5758 prot_Q14BA3 [cytoplasm] + Tyrosyl-Phenylalanyl-Tyrosine [extracellular] => Proton [cytoplasm] + Tyrosyl-Phenylalanyl-Tyrosine [cytoplasm]
   Genes: Slc15a1

6015. Transport of TyrPhetyr, Extracellular (reversible)
   Proton [cytoplasm] + 1.5758 prot_Q14BA3 [cytoplasm] + Tyrosyl-Phenylalanyl-Tyrosine [cytoplasm] => Proton [extracellular] + Tyrosyl-Phenylalanyl-Tyrosine [extracellular]
   Genes: Slc15a1

6016. Transport of TyrPhetyr, Extracellular
   Proton [extracellular] + 0.134782 prot_Q8VEK9 [cytoplasm] + Tyrosyl-Phenylalanyl-Tyrosine [extracellular] => Proton [cytoplasm] + Tyrosyl-Phenylalanyl-Tyrosine [cytoplasm]
   Genes: Slc15a2

6017. Transport of TyrPhetyr, Extracellular (reversible)
   Proton [cytoplasm] + 0.134782 prot_Q8VEK9 [cytoplasm] + Tyrosyl-Phenylalanyl-Tyrosine [cytoplasm] => Proton [extracellular] + Tyrosyl-Phenylalanyl-Tyrosine [extracellular]
   Genes: Slc15a2

6018. Transport of TyrThr, Extracellular
   Proton [extracellular] + 2.63958 prot_Q14BA3 [cytoplasm] + Tyrosyl-Threonine [extracellular] => Proton [cytoplasm] + Tyrosyl-Threonine [cytoplasm]
   Genes: Slc15a1

6019. Transport of TyrThr, Extracellular (reversible)
   Proton [cytoplasm] + 2.63958 prot_Q14BA3 [cytoplasm] + Tyrosyl-Threonine [cytoplasm] => Proton [extracellular] + Tyrosyl-Threonine [extracellular]
   Genes: Slc15a1

6020. Transport of TyrThr, Extracellular
   Proton [extracellular] + 0.216563 prot_Q8VEK9 [cytoplasm] + Tyrosyl-Threonine [extracellular] => Proton [cytoplasm] + Tyrosyl-Threonine [cytoplasm]
   Genes: Slc15a2

6021. Transport of TyrThr, Extracellular (reversible)
   Proton [cytoplasm] + 0.216563 prot_Q8VEK9 [cytoplasm] + Tyrosyl-Threonine [cytoplasm] => Proton [extracellular] + Tyrosyl-Threonine [extracellular]
   Genes: Slc15a2

6022. Transport of TyrTrpPhe, Extracellular
   Proton [extracellular] + 2.15407 prot_Q14BA3 [cytoplasm] + Tyrosyl-Tryptophanyl-Phenylalanine [extracellular] => Proton [cytoplasm] + Tyrosyl-Tryptophanyl-Phenylalanine [cytoplasm]
   Genes: Slc15a1

6023. Transport of TyrTrpPhe, Extracellular (reversible)
   Proton [cytoplasm] + 2.15407 prot_Q14BA3 [cytoplasm] + Tyrosyl-Tryptophanyl-Phenylalanine [cytoplasm] => Proton [extracellular] + Tyrosyl-Tryptophanyl-Phenylalanine [extracellular]
   Genes: Slc15a1

6024. Transport of TyrTrpPhe, Extracellular
   Proton [extracellular] + 0.200168 prot_Q8VEK9 [cytoplasm] + Tyrosyl-Tryptophanyl-Phenylalanine [extracellular] => Proton [cytoplasm] + Tyrosyl-Tryptophanyl-Phenylalanine [cytoplasm]
   Genes: Slc15a2

6025. Transport of TyrTrpPhe, Extracellular (reversible)
   Proton [cytoplasm] + 0.200168 prot_Q8VEK9 [cytoplasm] + Tyrosyl-Tryptophanyl-Phenylalanine [cytoplasm] => Proton [extracellular] + Tyrosyl-Tryptophanyl-Phenylalanine [extracellular]
   Genes: Slc15a2

6026. Transport of Tyrtyr, Extracellular
   Proton [extracellular] + 2.12048 prot_Q14BA3 [cytoplasm] + Tyrosyl-Tyrosine [extracellular] => Proton [cytoplasm] + Tyrosyl-Tyrosine [cytoplasm]
   Genes: Slc15a1

6027. Transport of Tyrtyr, Extracellular (reversible)
   Proton [cytoplasm] + 2.12048 prot_Q14BA3 [cytoplasm] + Tyrosyl-Tyrosine [cytoplasm] => Proton [extracellular] + Tyrosyl-Tyrosine [extracellular]
   Genes: Slc15a1

6028. Transport of Tyrtyr, Extracellular
   Proton [extracellular] + 0.175437 prot_Q8VEK9 [cytoplasm] + Tyrosyl-Tyrosine [extracellular] => Proton [cytoplasm] + Tyrosyl-Tyrosine [cytoplasm]
   Genes: Slc15a2

6029. Transport of Tyrtyr, Extracellular (reversible)
   Proton [cytoplasm] + 0.175437 prot_Q8VEK9 [cytoplasm] + Tyrosyl-Tyrosine [cytoplasm] => Proton [extracellular] + Tyrosyl-Tyrosine [extracellular]
   Genes: Slc15a2

6030. Transport of TyrValMet, Extracellular
   Proton [extracellular] + 3.96773 prot_Q14BA3 [cytoplasm] + Tyrosyl-Valyl-Methionine [extracellular] => Proton [cytoplasm] + Tyrosyl-Valyl-Methionine [cytoplasm]
   Genes: Slc15a1

6031. Transport of TyrValMet, Extracellular (reversible)
   Proton [cytoplasm] + 3.96773 prot_Q14BA3 [cytoplasm] + Tyrosyl-Valyl-Methionine [cytoplasm] => Proton [extracellular] + Tyrosyl-Valyl-Methionine [extracellular]
   Genes: Slc15a1

6032. Transport of TyrValMet, Extracellular
   Proton [extracellular] + 0.309341 prot_Q8VEK9 [cytoplasm] + Tyrosyl-Valyl-Methionine [extracellular] => Proton [cytoplasm] + Tyrosyl-Valyl-Methionine [cytoplasm]
   Genes: Slc15a2

6033. Transport of TyrValMet, Extracellular (reversible)
   Proton [cytoplasm] + 0.309341 prot_Q8VEK9 [cytoplasm] + Tyrosyl-Valyl-Methionine [cytoplasm] => Proton [extracellular] + Tyrosyl-Valyl-Methionine [extracellular]
   Genes: Slc15a2

6034. Transport of UDP-Glucuronate
   Uridine-5'-Diphosphate-Glucuronate [extracellular] => Uridine-5'-Diphosphate-Glucuronate [cytoplasm]

6035. Transport of UDP-Glucuronate (reversible)
   Uridine-5'-Diphosphate-Glucuronate [cytoplasm] => Uridine-5'-Diphosphate-Glucuronate [extracellular]

6036. Uracil transport via facilated diffusion
   15.6662 prot_A0A494BAC3 [cytoplasm] + Uracil [extracellular] => Uracil [cytoplasm]
   Genes: Slc29a2
   Rhea 27318, 27319; MetaNetX MNXR105147

6037. Uracil transport via facilated diffusion (reversible)
   15.6662 prot_A0A494BAC3 [cytoplasm] + Uracil [cytoplasm] => Uracil [extracellular]
   Genes: Slc29a2
   Rhea 27318, 27319; MetaNetX MNXR105147

6038. Transport of Urocanate
   Urocanate [cytoplasm] => Urocanate [extracellular]

6039. Transport of Urocanate (reversible)
   Urocanate [extracellular] => Urocanate [cytoplasm]

6040. Urea, water cotransport
   Water [extracellular] + 0.0116336 prot_O70122 [cytoplasm] + Urea [extracellular] => Water [cytoplasm] + Urea [cytoplasm]
   Genes: Slc5a1
   Rhea 32799, 32800; MetaNetX MNXR105156

6041. Urea, water cotransport (reversible)
   Water [cytoplasm] + 0.0116336 prot_O70122 [cytoplasm] + Urea [cytoplasm] => Water [extracellular] + Urea [extracellular]
   Genes: Slc5a1
   Rhea 32799, 32800; MetaNetX MNXR105156

6042. Urea transport via facilitate diffusion
   0.0116336 prot_O70122 [cytoplasm] + Urea [extracellular] => Urea [cytoplasm]
   Genes: Slc5a1
   Rhea 32799, 32800; MetaNetX MNXR105156

6043. Urea transport via facilitate diffusion (reversible)
   0.0116336 prot_O70122 [cytoplasm] + Urea [cytoplasm] => Urea [extracellular]
   Genes: Slc5a1
   Rhea 32799, 32800; MetaNetX MNXR105156

6044. Urea transport via facilitate diffusion
   0.107591 prot_Q3T9E7 [cytoplasm] + Urea [extracellular] => Urea [cytoplasm]
   Genes: Slc14a1
   Rhea 32799, 32800; MetaNetX MNXR105156

6045. Urea transport via facilitate diffusion (reversible)
   0.107591 prot_Q3T9E7 [cytoplasm] + Urea [cytoplasm] => Urea [extracellular]
   Genes: Slc14a1
   Rhea 32799, 32800; MetaNetX MNXR105156

6046. Urea transport via facilitate diffusion
   0.0503928 prot_Q99PN0 [cytoplasm] + Urea [extracellular] => Urea [cytoplasm]
   Genes: Slc5a5
   Rhea 32799, 32800; MetaNetX MNXR105156

6047. Urea transport via facilitate diffusion (reversible)
   0.0503928 prot_Q99PN0 [cytoplasm] + Urea [cytoplasm] => Urea [extracellular]
   Genes: Slc5a5
   Rhea 32799, 32800; MetaNetX MNXR105156

6048. Urea transport via facilitate diffusion
   0.00649478 prot_A0A494BAL3 [cytoplasm] + Urea [extracellular] => Urea [cytoplasm]
   Genes: Slc14a2
   Rhea 32799, 32800; MetaNetX MNXR105156

6049. Urea transport via facilitate diffusion (reversible)
   0.00649478 prot_A0A494BAL3 [cytoplasm] + Urea [cytoplasm] => Urea [extracellular]
   Genes: Slc14a2
   Rhea 32799, 32800; MetaNetX MNXR105156

6050. Uridine transport in via proton symport
   Proton [extracellular] + 0.111045 prot_D6RFS6 [cytoplasm] + Uridine [extracellular] => Proton [cytoplasm] + Uridine [cytoplasm]
   Genes: Slc28a3
   Rhea 29951, 29952; MetaNetX MNXR105166

6051. Uridine transport in via proton symport (reversible)
   Proton [cytoplasm] + 0.111045 prot_D6RFS6 [cytoplasm] + Uridine [cytoplasm] => Proton [extracellular] + Uridine [extracellular]
   Genes: Slc28a3
   Rhea 29951, 29952; MetaNetX MNXR105166

6052. Uridine transport in via sodium symport
   Sodium [extracellular] + 39.7318 prot_E9PXX9 [cytoplasm] + Uridine [extracellular] => Sodium [cytoplasm] + Uridine [cytoplasm]
   Genes: Slc28a1
   MetaNetX MNXR105167

6053. Uridine facilated transport in cytosol (reversible)
   1.40227 prot_A0A494BAC3 [cytoplasm] + Uridine [cytoplasm] => Uridine [extracellular]
   Genes: Slc29a2
   MetaNetX MNXR105165

6054. Uridine transport in via sodium symport
   Sodium [extracellular] + 0.111045 prot_D6RFS6 [cytoplasm] + Uridine [extracellular] => Sodium [cytoplasm] + Uridine [cytoplasm]
   Genes: Slc28a3
   MetaNetX MNXR105167

6055. Uridine facilated transport in cytosol (reversible)
   4.80904 prot_A8VP81 [cytoplasm] + Uridine [cytoplasm] => Uridine [extracellular]
   Genes: Slc29a1
   MetaNetX MNXR105165

6056. Uridine transport in via sodium symport
   Sodium [extracellular] + 0.836718 prot_C1PHX7 [cytoplasm] + Uridine [extracellular] => Sodium [cytoplasm] + Uridine [cytoplasm]
   Genes: Slc28a2
   MetaNetX MNXR105167

6057. Uridine transport in via sodium symport (1:2)
   2 Sodium [extracellular] + 0.111045 prot_D6RFS6 [cytoplasm] + Uridine [extracellular] => 2 Sodium [cytoplasm] + Uridine [cytoplasm]
   Genes: Slc28a3
   MetaNetX MNXR105168

6058. Uridine facilated transport in cytosol
   1.40227 prot_A0A494BAC3 [cytoplasm] + Uridine [extracellular] => Uridine [cytoplasm]
   Genes: Slc29a2
   MetaNetX MNXR105165

6059. Uridine facilated transport in cytosol
   4.80904 prot_A8VP81 [cytoplasm] + Uridine [extracellular] => Uridine [cytoplasm]
   Genes: Slc29a1
   MetaNetX MNXR105165

6060. Transport of ValArgGly, Extracellular
   Proton [extracellular] + 4.14136 prot_Q14BA3 [cytoplasm] + Valyl-Arginyl-Glycine [extracellular] => Proton [cytoplasm] + Valyl-Arginyl-Glycine [cytoplasm]
   Genes: Slc15a1

6061. Transport of ValArgGly, Extracellular (reversible)
   Proton [cytoplasm] + 4.14136 prot_Q14BA3 [cytoplasm] + Valyl-Arginyl-Glycine [cytoplasm] => Proton [extracellular] + Valyl-Arginyl-Glycine [extracellular]
   Genes: Slc15a1

6062. Transport of ValArgGly, Extracellular
   Proton [extracellular] + 0.797764 prot_Q8VEK9 [cytoplasm] + Valyl-Arginyl-Glycine [extracellular] => Proton [cytoplasm] + Valyl-Arginyl-Glycine [cytoplasm]
   Genes: Slc15a2

6063. Transport of ValArgGly, Extracellular (reversible)
   Proton [cytoplasm] + 0.797764 prot_Q8VEK9 [cytoplasm] + Valyl-Arginyl-Glycine [cytoplasm] => Proton [extracellular] + Valyl-Arginyl-Glycine [extracellular]
   Genes: Slc15a2

6064. Transport of ValHisAsn, Extracellular
   Proton [extracellular] + 5.36272 prot_Q14BA3 [cytoplasm] + Valyl-Histidyl-Asparagine [extracellular] => Proton [cytoplasm] + Valyl-Histidyl-Asparagine [cytoplasm]
   Genes: Slc15a1

6065. Transport of ValHisAsn, Extracellular (reversible)
   Proton [cytoplasm] + 5.36272 prot_Q14BA3 [cytoplasm] + Valyl-Histidyl-Asparagine [cytoplasm] => Proton [extracellular] + Valyl-Histidyl-Asparagine [extracellular]
   Genes: Slc15a1

6066. Transport of ValHisAsn, Extracellular
   Proton [extracellular] + 0.649374 prot_Q8VEK9 [cytoplasm] + Valyl-Histidyl-Asparagine [extracellular] => Proton [cytoplasm] + Valyl-Histidyl-Asparagine [cytoplasm]
   Genes: Slc15a2

6067. Transport of ValHisAsn, Extracellular (reversible)
   Proton [cytoplasm] + 0.649374 prot_Q8VEK9 [cytoplasm] + Valyl-Histidyl-Asparagine [cytoplasm] => Proton [extracellular] + Valyl-Histidyl-Asparagine [extracellular]
   Genes: Slc15a2

6068. Transport of ValLeuPhe, Extracellular
   Proton [extracellular] + 5.31569 prot_Q14BA3 [cytoplasm] + Valyl-Leucyl-Phenylalanine [extracellular] => Proton [cytoplasm] + Valyl-Leucyl-Phenylalanine [cytoplasm]
   Genes: Slc15a1

6069. Transport of ValLeuPhe, Extracellular (reversible)
   Proton [cytoplasm] + 5.31569 prot_Q14BA3 [cytoplasm] + Valyl-Leucyl-Phenylalanine [cytoplasm] => Proton [extracellular] + Valyl-Leucyl-Phenylalanine [extracellular]
   Genes: Slc15a1

6070. Transport of ValLeuPhe, Extracellular
   Proton [extracellular] + 0.971986 prot_Q8VEK9 [cytoplasm] + Valyl-Leucyl-Phenylalanine [extracellular] => Proton [cytoplasm] + Valyl-Leucyl-Phenylalanine [cytoplasm]
   Genes: Slc15a2

6071. Transport of ValLeuPhe, Extracellular (reversible)
   Proton [cytoplasm] + 0.971986 prot_Q8VEK9 [cytoplasm] + Valyl-Leucyl-Phenylalanine [cytoplasm] => Proton [extracellular] + Valyl-Leucyl-Phenylalanine [extracellular]
   Genes: Slc15a2

6072. Transport of ValLystyr, Extracellular
   Proton [extracellular] + 5.95999 prot_Q14BA3 [cytoplasm] + Valyl-Lysyl-Tyrosine [extracellular] => Proton [cytoplasm] + Valyl-Lysyl-Tyrosine [cytoplasm]
   Genes: Slc15a1

6073. Transport of ValLystyr, Extracellular (reversible)
   Proton [cytoplasm] + 5.95999 prot_Q14BA3 [cytoplasm] + Valyl-Lysyl-Tyrosine [cytoplasm] => Proton [extracellular] + Valyl-Lysyl-Tyrosine [extracellular]
   Genes: Slc15a1

6074. Transport of ValLystyr, Extracellular
   Proton [extracellular] + 1.05579 prot_Q8VEK9 [cytoplasm] + Valyl-Lysyl-Tyrosine [extracellular] => Proton [cytoplasm] + Valyl-Lysyl-Tyrosine [cytoplasm]
   Genes: Slc15a2

6075. Transport of ValLystyr, Extracellular (reversible)
   Proton [cytoplasm] + 1.05579 prot_Q8VEK9 [cytoplasm] + Valyl-Lysyl-Tyrosine [cytoplasm] => Proton [extracellular] + Valyl-Lysyl-Tyrosine [extracellular]
   Genes: Slc15a2

6076. Transport of ValPheArg, Extracellular
   Proton [extracellular] + 2.89908 prot_Q14BA3 [cytoplasm] + Valyl-Phenylalanyl-Arginine [extracellular] => Proton [cytoplasm] + Valyl-Phenylalanyl-Arginine [cytoplasm]
   Genes: Slc15a1

6077. Transport of ValPheArg, Extracellular (reversible)
   Proton [cytoplasm] + 2.89908 prot_Q14BA3 [cytoplasm] + Valyl-Phenylalanyl-Arginine [cytoplasm] => Proton [extracellular] + Valyl-Phenylalanyl-Arginine [extracellular]
   Genes: Slc15a1

6078. Transport of ValPheArg, Extracellular
   Proton [extracellular] + 0.372165 prot_Q8VEK9 [cytoplasm] + Valyl-Phenylalanyl-Arginine [extracellular] => Proton [cytoplasm] + Valyl-Phenylalanyl-Arginine [cytoplasm]
   Genes: Slc15a2

6079. Transport of ValPheArg, Extracellular (reversible)
   Proton [cytoplasm] + 0.372165 prot_Q8VEK9 [cytoplasm] + Valyl-Phenylalanyl-Arginine [cytoplasm] => Proton [extracellular] + Valyl-Phenylalanyl-Arginine [extracellular]
   Genes: Slc15a2

6080. Transport of ValProTrp, Extracellular
   Proton [extracellular] + 8.57769 prot_Q14BA3 [cytoplasm] + Valyl-Prolyl-Tryptophan [extracellular] => Proton [cytoplasm] + Valyl-Prolyl-Tryptophan [cytoplasm]
   Genes: Slc15a1

6081. Transport of ValProTrp, Extracellular (reversible)
   Proton [cytoplasm] + 8.57769 prot_Q14BA3 [cytoplasm] + Valyl-Prolyl-Tryptophan [cytoplasm] => Proton [extracellular] + Valyl-Prolyl-Tryptophan [extracellular]
   Genes: Slc15a1

6082. Transport of ValProTrp, Extracellular
   Proton [extracellular] + 1.26592 prot_Q8VEK9 [cytoplasm] + Valyl-Prolyl-Tryptophan [extracellular] => Proton [cytoplasm] + Valyl-Prolyl-Tryptophan [cytoplasm]
   Genes: Slc15a2

6083. Transport of ValProTrp, Extracellular (reversible)
   Proton [cytoplasm] + 1.26592 prot_Q8VEK9 [cytoplasm] + Valyl-Prolyl-Tryptophan [cytoplasm] => Proton [extracellular] + Valyl-Prolyl-Tryptophan [extracellular]
   Genes: Slc15a2

6084. Transport of ValSerArg, Extracellular
   Proton [extracellular] + 5.27368 prot_Q14BA3 [cytoplasm] + Valyl-Seryl-Arginine [extracellular] => Proton [cytoplasm] + Valyl-Seryl-Arginine [cytoplasm]
   Genes: Slc15a1

6085. Transport of ValSerArg, Extracellular (reversible)
   Proton [cytoplasm] + 5.27368 prot_Q14BA3 [cytoplasm] + Valyl-Seryl-Arginine [cytoplasm] => Proton [extracellular] + Valyl-Seryl-Arginine [extracellular]
   Genes: Slc15a1

6086. Transport of ValSerArg, Extracellular
   Proton [extracellular] + 0.900403 prot_Q8VEK9 [cytoplasm] + Valyl-Seryl-Arginine [extracellular] => Proton [cytoplasm] + Valyl-Seryl-Arginine [cytoplasm]
   Genes: Slc15a2

6087. Transport of ValSerArg, Extracellular (reversible)
   Proton [cytoplasm] + 0.900403 prot_Q8VEK9 [cytoplasm] + Valyl-Seryl-Arginine [cytoplasm] => Proton [extracellular] + Valyl-Seryl-Arginine [extracellular]
   Genes: Slc15a2

6088. Transport of ValTrpPhe, Extracellular
   Proton [extracellular] + 3.89409 prot_Q14BA3 [cytoplasm] + Valyl-Tryptophanyl-Phenylalanine [extracellular] => Proton [cytoplasm] + Valyl-Tryptophanyl-Phenylalanine [cytoplasm]
   Genes: Slc15a1

6089. Transport of ValTrpPhe, Extracellular (reversible)
   Proton [cytoplasm] + 3.89409 prot_Q14BA3 [cytoplasm] + Valyl-Tryptophanyl-Phenylalanine [cytoplasm] => Proton [extracellular] + Valyl-Tryptophanyl-Phenylalanine [extracellular]
   Genes: Slc15a1

6090. Transport of ValTrpPhe, Extracellular
   Proton [extracellular] + 0.691966 prot_Q8VEK9 [cytoplasm] + Valyl-Tryptophanyl-Phenylalanine [extracellular] => Proton [cytoplasm] + Valyl-Tryptophanyl-Phenylalanine [cytoplasm]
   Genes: Slc15a2

6091. Transport of ValTrpPhe, Extracellular (reversible)
   Proton [cytoplasm] + 0.691966 prot_Q8VEK9 [cytoplasm] + Valyl-Tryptophanyl-Phenylalanine [cytoplasm] => Proton [extracellular] + Valyl-Tryptophanyl-Phenylalanine [extracellular]
   Genes: Slc15a2

6092. Transport of ValTrpVal, Extracellular
   Proton [extracellular] + 5.57906 prot_Q14BA3 [cytoplasm] + Valyl-Tryptophanyl-Valine [extracellular] => Proton [cytoplasm] + Valyl-Tryptophanyl-Valine [cytoplasm]
   Genes: Slc15a1

6093. Transport of ValTrpVal, Extracellular (reversible)
   Proton [cytoplasm] + 5.57906 prot_Q14BA3 [cytoplasm] + Valyl-Tryptophanyl-Valine [cytoplasm] => Proton [extracellular] + Valyl-Tryptophanyl-Valine [extracellular]
   Genes: Slc15a1

6094. Transport of ValTrpVal, Extracellular
   Proton [extracellular] + 0.847174 prot_Q8VEK9 [cytoplasm] + Valyl-Tryptophanyl-Valine [extracellular] => Proton [cytoplasm] + Valyl-Tryptophanyl-Valine [cytoplasm]
   Genes: Slc15a2

6095. Transport of ValTrpVal, Extracellular (reversible)
   Proton [cytoplasm] + 0.847174 prot_Q8VEK9 [cytoplasm] + Valyl-Tryptophanyl-Valine [cytoplasm] => Proton [extracellular] + Valyl-Tryptophanyl-Valine [extracellular]
   Genes: Slc15a2

6096. Transport of ValVal, Extracellular
   Proton [extracellular] + 10.0085 prot_Q14BA3 [cytoplasm] + Valyl-Valine [extracellular] => Proton [cytoplasm] + Valyl-Valine [cytoplasm]
   Genes: Slc15a1

6097. Transport of ValVal, Extracellular (reversible)
   Proton [cytoplasm] + 10.0085 prot_Q14BA3 [cytoplasm] + Valyl-Valine [cytoplasm] => Proton [extracellular] + Valyl-Valine [extracellular]
   Genes: Slc15a1

6098. Transport of ValVal, Extracellular
   Proton [extracellular] + 1.29917 prot_Q8VEK9 [cytoplasm] + Valyl-Valine [extracellular] => Proton [cytoplasm] + Valyl-Valine [cytoplasm]
   Genes: Slc15a2

6099. Transport of ValVal, Extracellular (reversible)
   Proton [cytoplasm] + 1.29917 prot_Q8VEK9 [cytoplasm] + Valyl-Valine [cytoplasm] => Proton [extracellular] + Valyl-Valine [extracellular]
   Genes: Slc15a2

6100. Xenobiotic transport
   Omega Hydroxy Dodecanoate (N-C12:0) [extracellular] => Omega Hydroxy Dodecanoate (N-C12:0) [cytoplasm]
   MetaNetX MNXR105219

6101. Xenobiotic transport (reversible)
   Omega Hydroxy Dodecanoate (N-C12:0) [cytoplasm] => Omega Hydroxy Dodecanoate (N-C12:0) [extracellular]
   MetaNetX MNXR105219

6102. Xenobiotic transport
   Omega Hydroxy Hexadecanoate (N-C16:0) [extracellular] => Omega Hydroxy Hexadecanoate (N-C16:0) [cytoplasm]
   MetaNetX MNXR105220

6103. Xenobiotic transport (reversible)
   Omega Hydroxy Hexadecanoate (N-C16:0) [cytoplasm] => Omega Hydroxy Hexadecanoate (N-C16:0) [extracellular]
   MetaNetX MNXR105220

6104. Omega hydroxy testosterone transport
   W Hydroxy Testosterone [cytoplasm] => W Hydroxy Testosterone [extracellular]
   MetaNetX MNXR105221

6105. Omega hydroxy testosterone transport (reversible)
   W Hydroxy Testosterone [extracellular] => W Hydroxy Testosterone [cytoplasm]
   MetaNetX MNXR105221

6106. Xenobiotic transport
   Omega Hydroxy Tetradecanoate (N-C14:0) [extracellular] => Omega Hydroxy Tetradecanoate (N-C14:0) [cytoplasm]
   MetaNetX MNXR105222

6107. Xenobiotic transport (reversible)
   Omega Hydroxy Tetradecanoate (N-C14:0) [cytoplasm] => Omega Hydroxy Tetradecanoate (N-C14:0) [extracellular]
   MetaNetX MNXR105222

6108. Xanthine reversible transport
   Xanthine [extracellular] => Xanthine [cytoplasm]
   MetaNetX MNXR105226

6109. Xanthine reversible transport (reversible)
   Xanthine [cytoplasm] => Xanthine [extracellular]
   MetaNetX MNXR105226

6110. Transport of XMP
   Xanthylic Acid [extracellular] => Xanthylic Acid [cytoplasm]

6111. Transport of XMP (reversible)
   Xanthylic Acid [cytoplasm] => Xanthylic Acid [extracellular]

6112. Transport of 5Beta-Cholestane-3Alpha, 7Alpha, 26-Triol, Active Transport
   Adenosine Triphosphate [cytoplasm] + Water [cytoplasm] + 1066.04 prot_Q9JL39 [cytoplasm] + 5Beta-Cholestane-3Alpha,7Alpha,26-Triol [cytoplasm] => Adenosine Diphosphate [cytoplasm] + Proton [cytoplasm] + Orthophosphate [cytoplasm] + 5Beta-Cholestane-3Alpha,7Alpha,26-Triol [extracellular]
   Genes: Abcb11

6113. Transport of 5Beta-Cholestane-3Alpha, 7Alpha, 26-Triol, Sodium Symport (reversible)
   Sodium [extracellular] + 1364.87 prot_A0A8V5KH54 [cytoplasm] + 5Beta-Cholestane-3Alpha,7Alpha,26-Triol [extracellular] => Sodium [cytoplasm] + 5Beta-Cholestane-3Alpha,7Alpha,26-Triol [cytoplasm]
   Genes: Slc10a1

6114. Transport of 5Beta-Cholestane-3Alpha, 7Alpha, 26-Triol, Active Transport
   Adenosine Triphosphate [cytoplasm] + Water [cytoplasm] + 12.6207 prot_Q9CVX4 [cytoplasm] + 5Beta-Cholestane-3Alpha,7Alpha,26-Triol [cytoplasm] => Adenosine Diphosphate [cytoplasm] + Proton [cytoplasm] + Orthophosphate [cytoplasm] + 5Beta-Cholestane-3Alpha,7Alpha,26-Triol [extracellular]
   Genes: Abcc3

6115. Transport of 5Beta-Cholestane-3Alpha, 7Alpha, 26-Triol, Sodium Symport
   Sodium [cytoplasm] + 1364.87 prot_A0A8V5KH54 [cytoplasm] + 5Beta-Cholestane-3Alpha,7Alpha,26-Triol [cytoplasm] => Sodium [extracellular] + 5Beta-Cholestane-3Alpha,7Alpha,26-Triol [extracellular]
   Genes: Slc10a1

6116. Transport of 7Alpha-Hydroxycholest-4-En-3-One, Active Transport
   Adenosine Triphosphate [cytoplasm] + Water [cytoplasm] + 1804.06 prot_Q9JL39 [cytoplasm] + 7Alpha-Hydroxycholest-4-En-3-One [cytoplasm] => Adenosine Diphosphate [cytoplasm] + Proton [cytoplasm] + Orthophosphate [cytoplasm] + 7Alpha-Hydroxycholest-4-En-3-One [extracellular]
   Genes: Abcb11

6117. Transport of 7Alpha-Hydroxycholest-4-En-3-One, Sodium Symport (reversible)
   Sodium [extracellular] + 2202.4 prot_A0A8V5KH54 [cytoplasm] + 7Alpha-Hydroxycholest-4-En-3-One [extracellular] => Sodium [cytoplasm] + 7Alpha-Hydroxycholest-4-En-3-One [cytoplasm]
   Genes: Slc10a1

6118. Transport of 7Alpha-Hydroxycholest-4-En-3-One, Active Transport
   Adenosine Triphosphate [cytoplasm] + Water [cytoplasm] + 12.403 prot_Q9CVX4 [cytoplasm] + 7Alpha-Hydroxycholest-4-En-3-One [cytoplasm] => Adenosine Diphosphate [cytoplasm] + Proton [cytoplasm] + Orthophosphate [cytoplasm] + 7Alpha-Hydroxycholest-4-En-3-One [extracellular]
   Genes: Abcc3

6119. Transport of 7Alpha-Hydroxycholest-4-En-3-One, Sodium Symport
   Sodium [cytoplasm] + 2202.4 prot_A0A8V5KH54 [cytoplasm] + 7Alpha-Hydroxycholest-4-En-3-One [cytoplasm] => Sodium [extracellular] + 7Alpha-Hydroxycholest-4-En-3-One [extracellular]
   Genes: Slc10a1

6120. Transport of 1-Gamma-Linolenoyl-Cholesterol, Cholesterol-Ester (18:2, Delta 9, 12)
   1-Linoleoyl-Cholesterol, Cholesterol-Ester (18:2, Delta 9, 12) [extracellular] => 1-Linoleoyl-Cholesterol, Cholesterol-Ester (18:2, Delta 9, 12) [cytoplasm]

6121. Transport of 1-Gamma-Linolenoyl-Cholesterol, Cholesterol-Ester (18:2, Delta 9, 12) (reversible)
   1-Linoleoyl-Cholesterol, Cholesterol-Ester (18:2, Delta 9, 12) [cytoplasm] => 1-Linoleoyl-Cholesterol, Cholesterol-Ester (18:2, Delta 9, 12) [extracellular]

6122. Transport of 1-Gamma-Linolenoyl-Cholesterol, Cholesterol-Ester (18:3, Delta 6, 9, 12)
   1-Gamma-Linolenoyl-Cholesterol, Cholesterol-Ester (18:3, Delta 6, 9, 12) [extracellular] => 1-Gamma-Linolenoyl-Cholesterol, Cholesterol-Ester (18:3, Delta 6, 9, 12) [cytoplasm]

6123. Transport of 1-Gamma-Linolenoyl-Cholesterol, Cholesterol-Ester (18:3, Delta 6, 9, 12) (reversible)
   1-Gamma-Linolenoyl-Cholesterol, Cholesterol-Ester (18:3, Delta 6, 9, 12) [cytoplasm] => 1-Gamma-Linolenoyl-Cholesterol, Cholesterol-Ester (18:3, Delta 6, 9, 12) [extracellular]

6124. Transport of 1-Timnodnoyl-Cholesterol, Cholesterol-Ester (20:5, Delta 5, 8, 11, 14, 17)
   1-Timnodnoyl-Cholesterol, Cholesterol-Ester (20:5, Delta 5,8,11,14,17) [extracellular] => 1-Timnodnoyl-Cholesterol, Cholesterol-Ester (20:5, Delta 5,8,11,14,17) [cytoplasm]

6125. Transport of 1-Timnodnoyl-Cholesterol, Cholesterol-Ester (20:5, Delta 5, 8, 11, 14, 17) (reversible)
   1-Timnodnoyl-Cholesterol, Cholesterol-Ester (20:5, Delta 5,8,11,14,17) [cytoplasm] => 1-Timnodnoyl-Cholesterol, Cholesterol-Ester (20:5, Delta 5,8,11,14,17) [extracellular]

6126. Transport of Cholesteryl Docosahexanoate, Cholesterol-Ester (22:6, Delta 4, 7, 10, 13, 16, 19)
   Cholesteryl Docosahexanoate, Cholesterol-Ester (22:6, Delta 4,7,10,13,16,19) [extracellular] => Cholesteryl Docosahexanoate, Cholesterol-Ester (22:6, Delta 4,7,10,13,16,19) [cytoplasm]

6127. Transport of Cholesteryl Docosahexanoate, Cholesterol-Ester (22:6, Delta 4, 7, 10, 13, 16, 19) (reversible)
   Cholesteryl Docosahexanoate, Cholesterol-Ester (22:6, Delta 4,7,10,13,16,19) [cytoplasm] => Cholesteryl Docosahexanoate, Cholesterol-Ester (22:6, Delta 4,7,10,13,16,19) [extracellular]

6128. Cholesterol ester transporter
   0.0001 Pooled cholesterol ester [extracellular] => 0.0001 Pooled cholesterol ester [cytoplasm]
   MetaNetX MNXR105238

6129. Cholesterol ester transporter (reversible)
   0.0001 Pooled cholesterol ester [cytoplasm] => 0.0001 Pooled cholesterol ester [extracellular]
   MetaNetX MNXR105238

6130. 24 trihydroxy cholesterol transport
   (24S)-7Alpha,24-Dihydroxycholesterol [cytoplasm] => (24S)-7Alpha,24-Dihydroxycholesterol [extracellular]
   MetaNetX MNXR105239

6131. 24 trihydroxy cholesterol transport (reversible)
   (24S)-7Alpha,24-Dihydroxycholesterol [extracellular] => (24S)-7Alpha,24-Dihydroxycholesterol [cytoplasm]
   MetaNetX MNXR105239

6132. 25 trihydroxy cholesterol transport
   7Alpha,25-Dihydroxycholesterol [cytoplasm] => 7Alpha,25-Dihydroxycholesterol [extracellular]
   MetaNetX MNXR105240

6133. 25 trihydroxy cholesterol transport (reversible)
   7Alpha,25-Dihydroxycholesterol [extracellular] => 7Alpha,25-Dihydroxycholesterol [cytoplasm]
   MetaNetX MNXR105240

6134. 27 trihydroxy cholesterol transport
   7Alpha,27-Dihydroxycholesterol [cytoplasm] => 7Alpha,27-Dihydroxycholesterol [extracellular]
   MetaNetX MNXR105241

6135. 27 trihydroxy cholesterol transport (reversible)
   7Alpha,27-Dihydroxycholesterol [extracellular] => 7Alpha,27-Dihydroxycholesterol [cytoplasm]
   MetaNetX MNXR105241

6136. Transport of Xanthosine
   Xanthosine [extracellular] => Xanthosine [cytoplasm]

6137. Transport of Xanthosine (reversible)
   Xanthosine [cytoplasm] => Xanthosine [extracellular]

6138. Xylitol transport via passive diffusion
   Xylitol [extracellular] => Xylitol [cytoplasm]
   MetaNetX MNXR105264

6139. Xylitol transport via passive diffusion (reversible)
   Xylitol [cytoplasm] => Xylitol [extracellular]
   MetaNetX MNXR105264

6140. Assumed Passive Diffusion into Extracellular Space
   D-Xylulose [cytoplasm] => D-Xylulose [extracellular]

6141. Assumed Passive Diffusion into Extracellular Space (reversible)
   D-Xylulose [extracellular] => D-Xylulose [cytoplasm]

6142. Assumed Passive Diffusion into Extracellular Space
   L-Xylulose [cytoplasm] => L-Xylulose [extracellular]

6143. Assumed Passive Diffusion into Extracellular Space (reversible)
   L-Xylulose [extracellular] => L-Xylulose [cytoplasm]

6144. D xylose reversible transport
   2.35619 prot_Q61607 [cytoplasm] + Aldehydo-D-Xylose [extracellular] => Aldehydo-D-Xylose [cytoplasm]
   Genes: Slc2a3
   MetaNetX MNXR105270

6145. D xylose reversible transport (reversible)
   2.35619 prot_Q61607 [cytoplasm] + Aldehydo-D-Xylose [cytoplasm] => Aldehydo-D-Xylose [extracellular]
   Genes: Slc2a3
   MetaNetX MNXR105270

6146. Transport of Phenylacetate by Diffusion
   Phenylacetate [cytoplasm] => Phenylacetate [extracellular]

6147. Transport of Phenylacetate by Diffusion (reversible)
   Phenylacetate [extracellular] => Phenylacetate [cytoplasm]

6148. Diffusion
   Pyridoxal 5-Phosphate [extracellular] => Pyridoxal 5-Phosphate [cytoplasm]
   MetaNetX MNXR103359

6149. Diffusion (reversible)
   Pyridoxal 5-Phosphate [cytoplasm] => Pyridoxal 5-Phosphate [extracellular]
   MetaNetX MNXR103359

6150. Facilitated diffusion
   Uridine-5'-TrIphosphate [cytoplasm] => Uridine-5'-TrIphosphate [extracellular]
   MetaNetX MNXR105176

6151. Facilitated diffusion (reversible)
   Uridine-5'-TrIphosphate [extracellular] => Uridine-5'-TrIphosphate [cytoplasm]
   MetaNetX MNXR105176

6152. Free diffusion
   Hydrosulfide [cytoplasm] => Hydrosulfide [extracellular]
   MetaNetX MNXR105404

6153. Free diffusion (reversible)
   Hydrosulfide [extracellular] => Hydrosulfide [cytoplasm]
   MetaNetX MNXR105404

6154. Transport reaction
   Xanthurenic Acid [cytoplasm] => Xanthurenic Acid [extracellular]
   MetaNetX MNXR105432

6155. Transport reaction (reversible)
   Xanthurenic Acid [extracellular] => Xanthurenic Acid [cytoplasm]
   MetaNetX MNXR105432

6156. Free diffusion
   Formaldehyde [extracellular] => Formaldehyde [cytoplasm]
   MetaNetX MNXR99238

6157. Free diffusion (reversible)
   Formaldehyde [cytoplasm] => Formaldehyde [extracellular]
   MetaNetX MNXR99238

6158. ATP-binding Cassette (ABC) TCDB:3.A.1.211.1
   Adenosine Triphosphate [cytoplasm] + Dodecanoic Acid [cytoplasm] + Water [cytoplasm] => Adenosine Diphosphate [cytoplasm] + Dodecanoic Acid [extracellular] + Proton [cytoplasm] + Orthophosphate [cytoplasm]
   MetaNetX MNXR105499

6159. Proposed Fatty Acid Transporter (FAT) TCDB:4.C.1.1.5
   Dodecanoic Acid [extracellular] + 8.69652 prot_O35488 [cytoplasm] => Dodecanoic Acid [cytoplasm]
   Genes: Slc27a2
   MetaNetX MNXR97211

6160. Proposed Fatty Acid Transporter (FAT) TCDB:4.C.1.1.5 (reversible)
   Dodecanoic Acid [cytoplasm] + 8.69652 prot_O35488 [cytoplasm] => Dodecanoic Acid [extracellular]
   Genes: Slc27a2
   MetaNetX MNXR97211

6161. Zinc (Zn2+)-Iron (Fe2+) Permease (Zip), Tcdb:2.A.55.2.3
   Proton [extracellular] + 3.34058 prot_A0A087WNR0 [cytoplasm] + Zinc [extracellular] => Proton [cytoplasm] + Zinc [cytoplasm]
   Genes: Slc11a1

6162. Cation Diffusion Facilitator (Cdf) Tcdb:2.A.4.2.3
   2.65999 prot_Q60738 [cytoplasm] + Zinc [cytoplasm] => Zinc [extracellular]
   Genes: Slc30a1

Boundary reactions, extracellular, leaves the system: 5Alpha-Cholest-7-En-3Beta-Ol.